One subsystem of Lactobacillus psittaci DSM 15354 (Tjmoutinho/Lactobacillus), a genome-scale metabolic model of Lactobacillus psittaci DSM 15354: 3 reactions and 3 genes.
The model file names no subsystems; reactions are grouped by the subsystem or pathway that their identifiers have in BiGG, VMH, KEGG or MetaCyc, so a group may be only a fragment of its pathway.

1. L-cysteinylglycine dipeptidase, EC 3.4.11.1, 3.4.11.2, 3.4.11.23
   H2O + Cys-Gly <=> Glycine + L-Cysteine  (cytosol)
   Genes: 1122152_._3_._peg_._567 or 1122152_._3_._peg_._440

2. glutathione gamma-glutamylaminopeptidase, EC 2.3.2.2, 3.4.19.13
   L-Glutamate + Cys-Gly => H2O + GSH  (cytosol)

3. Thiosulfate:thiol sulfurtransferase, EC 2.8.1.3
   2 GSH + H2S2O3 <=> H+ + Sulfite + Oxidized glutathione + H2S  (cytosol)
   Genes: 1122152_._3_._peg_._132

Subsystem: Glutathione metabolism